1965571.0 (lanl/friendlyNets): Lysine biosynthesis
Organism: Erysipelatoclostridium sp. An173
11 reactions and 9 genes.
The model file names no subsystems; reactions are grouped by the subsystem or pathway that their identifiers have in BiGG, VMH, KEGG or MetaCyc, so a group may be only a fragment of its pathway.

1. N-Succinyl-LL-2,6-diaminoheptanedioate amidohydrolase (rxn01973_c0), EC 3.5.1.18
   N-Succinyl-L-2,6-diaminopimelate + H2O ⇌ Succinate + LL-2,6-Diaminopimelate  (cytosol)
   Genes: WP_087371063.1

2. LL-2,6-Diaminoheptanedioate 2-epimerase (rxn01974_c0), EC 5.1.1.7
   LL-2,6-Diaminopimelate ⇌ meso-2,6-Diaminopimelate  (cytosol)
   Genes: WP_087373412.1

3. UDP-N-acetylmuramoyl-L-alanyl-D-glutamate:(L)-meso-2,6-diaminoheptanedioate gamma-ligase (ADP-forming) (rxn02011_c0), EC 6.3.2.13
   UDP-N-acetylmuramoyl-L-alanyl-D-glutamate + ATP + meso-2,6-Diaminopimelate → ADP + Phosphate + H+ + UDP-N-acetylmuramoyl-L-alanyl-D-gamma-glutamyl-meso-2-6-diaminopimelate  (cytosol)
   Genes: WP_087371426.1 or WP_087298956.1

4. UDP-N-acetylmuramoyl-L-alanyl-D-glutamyl-meso-2,6-diaminoheptanedioate:D-alanyl-D-alanine ligase(ADP-forming) (rxn03164_c0), EC 6.3.2.10, 6.3.2.15
   ATP + Ala-Ala + UDP-N-acetylmuramoyl-L-alanyl-D-gamma-glutamyl-meso-2-6-diaminopimelate → ADP + Phosphate + H+ + UDP-N-acetylmuramoyl-L-alanyl-D-glutamyl-6-carboxy-L-lysyl-D-alanyl- D-alanine  (cytosol)
   Genes: WP_087374404.1

5. meso-2,6-diaminoheptanedioate carboxy-lyase (L-lysine-forming) (rxn00313_c0), EC 4.1.1.20
   H+ + meso-2,6-Diaminopimelate → CO2 + L-Lysine  (cytosol)
   Genes: WP_087371091.1

6. L-aspartate-4-semialdehyde hydro-lyase [adding pyruvate and cyclizing; (2S,4S)-4-hydroxy-2,3,4,5-tetrahydrodipicolinate-forming] (rxn40037_c0), EC 4.3.3.7
   Pyruvate + L-Aspartate4-semialdehyde ⇌ (2S,4S)-4-Hydroxy-2,3,4,5-tetrahydrodipicolinate + H2O + H+  (cytosol)
   Genes: WP_087301781.1

7. 2,3,4,5-tetrahydrodipicolinate:NADP+ 4-oxidoreductase (rxn39452_c0)
   H2O + NADP + tetrahydrodipicolinate ⇌ NADPH + H+ + (2S,4S)-4-Hydroxy-2,3,4,5-tetrahydrodipicolinate  (cytosol)
   Genes: WP_087301779.1

8. 2,3,4,5-tetrahydrodipicolinate:NAD+ 4-oxidoreductase (rxn39451_c0), EC 1.17.1.8
   H2O + NAD + tetrahydrodipicolinate ⇌ NADH + H+ + (2S,4S)-4-Hydroxy-2,3,4,5-tetrahydrodipicolinate  (cytosol)
   Genes: WP_087301779.1

9. rxn03012 (rxn03012_c0), EC 3.5.99.-
   L-2-Amino-6-oxopimelate → H2O + H+ + tetrahydrodipicolinate  (cytosol)

10. Acetyl-CoA:L-2,3,4,5-tetrahydrodipicolinate N2-acetyltransferase (rxn03030_c0), EC 2.3.1.89
   tetrahydrodipicolinate + H2O + Acetyl-CoA → L-2-Acetamido-6-oxopimelate + CoA  (cytosol)
   Genes: WP_087300117.1

11. 2,3,4,5-Tetrahydrodipicolinate:NADP+ oxidoreductase (rxn02929_c0), EC 1.3.1.26
   NADP + tetrahydrodipicolinate ⇌ NADPH + H+ + Dihydrodipicolinate  (cytosol)
   Genes: WP_087301779.1

Genes: WP_087300117.1, WP_087373412.1, WP_087371426.1, WP_087298956.1, WP_087371091.1, WP_087374404.1, WP_087301779.1, WP_087371063.1, WP_087301781.1